D-Glutamine and D-glutamate metabolism in Lacticaseibacillus rhamnosus
Subsystem of Lactobacillus rhamnosus strain Lrh31 (Tjmoutinho/Lactobacillus), a genome-scale metabolic model of Lacticaseibacillus rhamnosus. It holds 3 reactions and 3 genes.
The model file names no subsystems; reactions are grouped by the subsystem or pathway that their identifiers have in BiGG, VMH, KEGG or MetaCyc, so a group may be only a fragment of its pathway.

- L-Glutamate <-> D-Glutamate in the cytosol. glutamate racemase (EC 5.1.1.3), encoded by 47715_._140_._peg_._2311 or 47715_._140_._peg_._523.
- ATP + D-Glutamate + UDP-N-acetylmuramoyl-L-alanine -> ADP + Phosphate + H+ + UDP-N-acetylmuramoyl-L-alanyl-D-glutamate in the cytosol. UDP-N-acetylmuramoyl-L-alanine:D-glutamate ligase(ADP-forming) (EC 6.3.2.9), encoded by 47715_._140_._peg_._2905.
- ATP + L-Alanine + UDP-MurNAc -> ADP + Phosphate + H+ + UDP-N-acetylmuramoyl-L-alanine in the cytosol. UDP-N-acetylmuramate:L-alanine ligase (ADP-forming) (EC 6.3.2.8), no gene assigned.

Genes: 47715_._140_._peg_._2905, 47715_._140_._peg_._2311, 47715_._140_._peg_._523